E. coli iJR904 (bioasp/meneco-pp): Tyrosine, Tryptophan, and Phenylalanine Metabolism
Organism: an organism or community that the file does not name
17 reactions.
The model file names no subsystems; reactions are grouped by the subsystem or pathway that their identifiers have in BiGG, VMH, KEGG or MetaCyc, so a group may be only a fragment of its pathway.

- D-Erythrose 4-phosphate + H2O + Phosphoenolpyruvate => Phosphate + 2-Dehydro-3-deoxy-D-arabino-heptonate 7-phosphate in the cytosol. 3-deoxy-D-arabino-heptulosonate 7-phosphate synthetase (EC 2.5.1.54), no gene assigned.
- 2-Oxoglutarate + phe-L <=> glu-L + Phenylpyruvate in the cytosol. Phenylalanine transaminase (EC 2.6.1.1, 2.6.1.5, 2.6.1.57), no gene assigned.
- 2-Oxoglutarate + tyr-L <=> glu-L + 3-(4-Hydroxyphenyl)pyruvate in the cytosol. Tyrosine transaminase (EC 2.6.1.1, 2.6.1.5, 2.6.1.57), no gene assigned.
- H+ + Prephenate => CO2 + Phenylpyruvate + H2O in the cytosol. Prephenate dehydratase (EC 4.2.1.51, 4.2.1.91), no gene assigned.
- N-(5-Phospho-D-ribosyl)anthranilate => 1-(2-Carboxyphenylamino)-1-deoxy-D-ribulose 5-phosphate in the cytosol. Phosphoribosylanthranilate isomerase (irreversible) (EC 5.3.1.24), no gene assigned.
- 1-(2-Carboxyphenylamino)-1-deoxy-D-ribulose 5-phosphate + H+ => CO2 + C'-(3-Indolyl)-glycerol 3-phosphate + H2O in the cytosol. Indole-3-glycerol-phosphate synthase (EC 4.1.1.48), no gene assigned.
- C'-(3-Indolyl)-glycerol 3-phosphate + ser-L => trp-L + H2O + Glyceraldehyde 3-phosphate in the cytosol. Tryptophan synthase (indoleglycerol phosphate) (EC 4.2.1.20), no gene assigned.
- H2O + trp-L <=> Pyruvate + Indole + Ammonium in the cytosol. Tryptophanase (L-tryptophan) (EC 4.1.99.1), no gene assigned.
- Indole + ser-L => trp-L + H2O in the cytosol. Tryptophan synthase (indole) (EC 4.2.1.122, 4.2.1.20), no gene assigned.
- NAD+ + Quinate <=> 2 H+ + 3-Dehydroquinate + NADH in the cytosol. Quinate dehydrogenase (EC 1.1.1.24, 1.1.1.282), no gene assigned.
- 3-Dehydroquinate => H2O + 3-Dehydroshikimate in the cytosol. 3-dehydroquinate dehydratase, irreversible (EC 4.2.1.10), no gene assigned.
- 3-Dehydroshikimate + H+ + NADPH <=> Shikimate + NADP+ in the cytosol. Shikimate dehydrogenase (EC 1.1.1.25, 1.1.1.282), no gene assigned.
- ATP C10H12N5O13P3 + Shikimate => ADP C10H12N5O10P2 + H+ + Shikimate 5-phosphate in the cytosol. Shikimate kinase (EC 2.7.1.71), no gene assigned.
- Phosphoenolpyruvate + Shikimate 5-phosphate <=> Phosphate + 5-O-(1-Carboxyvinyl)-3-phosphoshikimate in the cytosol. 3-phosphoshikimate 1-carboxyvinyltransferase (EC 2.5.1.19), no gene assigned.
- 5-O-(1-Carboxyvinyl)-3-phosphoshikimate => Phosphate + Chorismate in the cytosol. Chorismate synthase (EC 4.2.3.5), no gene assigned.
- Chorismate + gln-L => Pyruvate + H+ + glu-L + Anthranilate in the cytosol. Anthranilate synthase (EC 4.1.3.27), no gene assigned.
- H2O + Phosphotyrosine => tyr-L + Phosphate in the periplasm. Phospho-L-tyrosine phosphatase (periplasmic), no gene assigned.